AGORA2 Salmonella enterica subsp enterica serovar Newport str CVM 4176: genome-scale metabolic model of Salmonella enterica subsp enterica serovar Newport str CVM 4176 (version 2.01)
AGORA2 reconstructs the metabolism of human-associated microbes: drafts from KBase/ModelSEED refined with the DEMETER pipeline (Heinken et al. 2023, PMID 36658342).

The model has 2384 reactions, 2154 metabolites and 1445 genes. Metabolites by compartment: cytosol 1730, extracellular space 212, periplasm 212.

Subsystems (reactions, genes):
- Transport, periplasmatic: 443, 0
- Exchange/demand reaction: 230, 113
- Glycerophospholipid metabolism: 204, 68
- Fatty acid synthesis: 131, 10
- Nucleotide interconversion: 84, 70
- Xenobiotics metabolism: 47, 38
- Arginine and proline metabolism: 45, 70
- Glycolysis/gluconeogenesis: 38, 62
- Cell wall biosynthesis: 38, 40
- Vitamin B12 metabolism: 35, 29
- Valine, leucine, and isoleucine metabolism: 34, 39
- Pyruvate metabolism: 34, 65
- Reactions with no subsystem: 34, 24
- Pentose phosphate pathway: 32, 50
- Pentose and glucuronate interconversions: 31, 50
- Fructose and mannose metabolism: 30, 60
- Lipopolysaccharide biosynthesis: 30, 33
- Methionine and cysteine metabolism: 29, 36
- Folate metabolism: 28, 30
- Starch and sucrose metabolism: 24, 27
- Flavonoid, isoflavonoid, and polyphenol metabolism: 24, 22
- Tyrosine metabolism: 23, 32
- Ubiquinone and other terpenoid-quinone biosynthesis: 23, 19
- Citric acid cycle: 23, 40
- Pyrimidine synthesis: 23, 21
- Lysine metabolism: 21, 22
- Glycine, serine, alanine, and threonine metabolism: 21, 40
- Fatty acid oxidation: 21, 19
- Aminosugar metabolism: 21, 35
- NAD metabolism: 20, 31
- Phenylalanine metabolism: 20, 31
- Biotin metabolism: 19, 13
- Histidine metabolism: 19, 25
- Terpenoid backbone biosynthesis: 19, 18
- Peptide metabolism: 18, 9
- Purine catabolism: 17, 24
- Miscellaneous: 17, 28
- Propanoate metabolism: 16, 36
- Pyrimidine catabolism: 16, 20
- Tryptophan metabolism: 16, 27
- Vitamin B6 metabolism: 15, 22
- Vitamin B2 metabolism: 15, 18
- Thiamine metabolism: 15, 22
- CoA synthesis: 13, 12
- Glyoxylate and dicarboxylate metabolism: 13, 33
- Butanoate metabolism: 13, 13
- Glutathione metabolism: 13, 24
- Glutamate metabolism: 13, 19
- Purine synthesis: 13, 14
- Drug metabolism: 12, 4
- Sulfur metabolism: 12, 19
- Alanine and aspartate metabolism: 12, 19
- Galactose metabolism: 12, 19
- Inositol phosphate metabolism: 12, 12
- Sphingolipid metabolism: 11, 9
- Beta-alanine metabolism: 9, 17
- Ascorbate and aldarate metabolism: 9, 14
- Heme synthesis: 9, 11
- Aminobenzoate degradation: 8, 9
- Urea cycle: 8, 21
- N-glycan degradation: 8, 9
- Others: 7, 10
- Plant polysaccharide degradation: 6, 4
- Nucleotide sugar metabolism: 6, 15
- Unassigned: 6, 22
- Methane metabolism: 5, 5
- Cholesterol metabolism: 5, 6
- O-glycan degradation: 5, 4
- Nucleotide salvage pathway: 4, 6
- Phenylpropanoid biosynthesis: 4, 2
- Steroid metabolism: 4, 5
- Squalene and cholesterol synthesis: 4, 7
- Geraniol degradation: 4, 8
- Nitrogen metabolism: 4, 4
- Vitamin A metabolism: 4, 9
- Zeatin biosynthesis: 3, 3
- Fluorobenzoate degradation: 3, 1
- Tetrahydrobiopterin metabolism: 3, 2
- Primary amine metabolism: 3, 3
- Bile acid metabolism: 3, 1
- Fatty acid biosynthesis: 3, 1
- Taurine and hypotaurine metabolism: 3, 8
- Selenoamino acid metabolism: 3, 5
- ROS detoxification: 3, 8
- Chlorocyclohexane and chlorobenzene degradation: 2, 1
- Toluene degradation: 2, 2
- Atrazine degradation: 2, 2
- Benzoate degradation: 2, 2
- Oxidative phosphorylation: 2, 4
- Biosynthesis of siderophore group nonribosomal peptides: 2, 3
- Nicotine degradation: 2, 2
- tRNA Charging: 2, 3
- Xylene degradation: 2, 1
- Histone phosphorylation: 2, 5
- Limonene and pinene degradation: 2, 3
- Naphthalene degradation: 2, 2
- CoA catabolism: 2, 3
- Carbon fixation pathways in prokaryotes: 1, 3
- alpha-Linolenic acid metabolism: 1, 1
- Glycine, serine and threonine metabolism: 1, 1
- Phosphonate and phosphinate metabolism: 1, 1
- Ether lipid metabolism: 1, 1
- Transport, extracellular: 1, 0
- C5-branched dibasic acid metabolism: 1, 2
- Inorganic ion metabolism: 1, 1
- Arachidonic acid metabolism: 1, 2
- Alkaloid synthesis: 1, 1
- Chloroalkane and chloroalkene degradation: 1, 1
- D-Arginine and D-ornithine metabolism: 1, 1
- Oxalate metabolism: 1, 2
- Cyanoamino acid metabolism: 1, 3
- Aminophosphonate metabolism: 1, 2
- Lipoate metabolism: 1, 2
- Phosphatidylinositol phosphate metabolism: 1, 1
- Carbon fixation in photosynthetic organisms: 1, 1
- Isoquinoline alkaloid biosynthesis: 1, 1
- Bile acid synthesis: 1, 5